ArabidopsisCoreModel (emilpaulitz/PCM): Phylloquinone biosynthesis
Organism: Arabidopsis thaliana
5 reactions.

- O2 + 2 1,4-Dihydroxy-2-naphthoate <=> 2 H2O + 2 2-Carboxy-1,4-naphthoquinone in the chloroplast. R12254, no gene assigned. KEGG R12254. Modified to account for stoichiometry; Mechanism unknown
- Vitamin K1 epoxide + Dithiothreitol => H2O + Phylloquinone + Oxidized dithiothreitol in the chloroplast. phylloquinone:oxidized-dithiothreitol oxidoreductase (EC 1.17.4.4), no gene assigned. KEGG R03511.
- H+ + NADPH + Oxidized dithiothreitol => NADP+ + Dithiothreitol in the chloroplast. dithiothreitol reductase; mechanism unknown; required forphylloquinone biosynthesis, no gene assigned.
- O2 + CO2 + Phylloquinol + Gla protein precursor => H2O + Vitamin K1 epoxide + Gla protein in the chloroplast. peptidyl-glutamate 4-carboxylase (2-methyl-3-phytyl-1,4-naphthoquinone-epoxidizing) (EC 4.1.1.90), no gene assigned. KEGG R05144.
- Gla protein => CO2 + Gla protein precursor in the chloroplast. recycling of Gla protein precursor; mechanism unknown; required for phylloquinone biosynthesis, no gene assigned.